1362_or_mb1_mdr_rdr_dp_mb2_lib_bz_fix (JorgeAEP/JorgeEspejel_MasterThesis): Lysine biosynthesis
Organism: an organism or community that the file does not name
3 reactions and 1 gene.
The model file names no subsystems; reactions are grouped by the subsystem or pathway that their identifiers have in BiGG, VMH, KEGG or MetaCyc, so a group may be only a fragment of its pathway.

1. L-2,3,4,5-tetrahydrodipicolinate N2-acetyltransferase, EC 2.3.1.-, 2.3.1.89
   Acetyl-CoA + H2O + 2,3,4,5-Tetrahydrodipicolinate ⇌ CoA + N-Acetyl-L-2-amino-6-oxopimelate  (cytosol)

2. E N-acetyl-L,L-diaminopimelate aminotransferase, EC 2.6.1.-
   L-Glutamate + N-Acetyl-L-2-amino-6-oxopimelate ⇌ 2-Oxoglutarate + N6-Acetyl-LL-2,6-diaminoheptanedioate  (cytosol)

3. N-acetyl-L,L-diaminopimelate deacetylase, EC 3.5.1.47
   H2O + N6-Acetyl-LL-2,6-diaminoheptanedioate ⇌ LL-2,6-Diaminoheptanedioate + Acetate  (cytosol)
   Genes: EBJKAJ_01240